One carbon pool by folate in Orientia tsutsugamushi
Subsystem of 784.27 (emmamglass/Bacterial_Pathogens_GENRE_Database), a genome-scale metabolic model of Orientia tsutsugamushi. It holds 6 reactions and 5 genes.
The model file names no subsystems; reactions are grouped by the subsystem or pathway that their identifiers have in BiGG, VMH, KEGG or MetaCyc, so a group may be only a fragment of its pathway.
The model names genes by KEGG entries, such as tmr:Tmar_0918. These are probably homologs, not this organism's own genes.

- 10-Formyltetrahydrofolate + L-Methionyl-tRNA ⇌ N-Formylmethionyl-tRNA + H+ + Tetrahydrofolate in the cytosol. 10-Formyltetrahydrofolate:L-methionyl-tRNA N-formyltransferase (EC 2.1.2.9), encoded by tmr:Tmar_0918 or ots:OTBS_1848.
- Folate + 2 NADPH + 2 H+ ⇌ 2 NADP + Tetrahydrofolate in the cytosol. 5,6,7,8-Tetrahydrofolate:Nadp+ Oxidoreductase (EC 1.5.1.3), no gene assigned.
- H+ + 10-Formyltetrahydrofolate ⇌ 5-10-Methenyltetrahydrofolate + H2O in the cytosol. Methenyltetrahydrofolate Cyclohydrolase (EC 3.5.4.9), encoded by ott:OTT_1323.
- NADPH + 5-10-Methenyltetrahydrofolate ⇌ NADP + 5-10-Methylenetetrahydrofolate in the cytosol. Methylenetetrahydrofolate Dehydrogenase (Nadp+) (EC 1.5.1.5), encoded by ott:OTT_1323.
- H+ + 5-Formyltetrahydrofolate → H2O + 5-10-Methenyltetrahydrofolate in the cytosol. RXN-6321 (EC 2.1.2.10), encoded by hae:halTADL_2309.
- ATP + 5-Formyltetrahydrofolate → ADP + Phosphate + 5-10-Methenyltetrahydrofolate in the cytosol. 5-Formyltetrahydrofolate Cyclo-Ligase (EC 6.3.3.2), encoded by ott:OTT_0682.